A KEGG organism pathway
Organism: Azospirillum brasilense Sp 7 (Prokaryotes > Bacteria > Alphaproteobacteria > Azospirillum) (part 3 of 8)
Derived from the reference map by orthology, which does not show that the pathway is active here.

Reaction sequence 31:
2. (8S)-3',8-Cyclo-7,8-dihydroguanosine 5'-triphosphate <=> Precursor Z. (8S)-3',8-Cyclo-7,8-dihydroguanosine 5'-triphosphate + H2O <=> Precursor Z + Diphosphate (R11372, EC 4.6.1.17). Catalysed by cyclic pyranopterin monophosphate synthase: moaC (AMK58_06375).
3. Precursor Z <=> Molybdopterin. Precursor Z + 2 Thiocarboxy-[sulfur-carrier protein] <=> Molybdopterin + 2 Sulfur-carrier protein (R09395, EC 2.8.1.12). Catalysed by molybdopterin synthase catalytic subunit: AMK58_07935.
4. Molybdopterin <=> Adenylated molybdopterin. ATP + Molybdopterin <=> Diphosphate + Adenylated molybdopterin (R09726, EC 2.7.7.75). Catalysed by molybdopterin adenylyltransferase: AMK58_05765.
5. Adenylated molybdopterin <=> Molybdoenzyme molybdenum cofactor. Adenylated molybdopterin + Molybdate <=> Molybdoenzyme molybdenum cofactor + AMP + H2O (R09735, EC 2.10.1.1). Catalysed by molybdopterin molybdotransferase: AMK58_06370, AMK58_07945, AMK58_12655, AMK58_12660, AMK58_16650.

Reaction sequence 32:
1. D-Fructose 6-phosphate <=> D-Mannose 6-phosphate. D-Mannose 6-phosphate <=> D-Fructose 6-phosphate (R00772, EC 5.3.1.8). Catalysed by mannose-1-phosphate guanylyltransferase / mannose-6-phosphate isomerase: cpsB (AMK58_29025).
2. D-Mannose 6-phosphate <=> D-Mannose 1-phosphate (R01818, EC 5.4.2.8). Catalysed by phosphomannomutase: AMK58_29135.
3. D-Mannose 1-phosphate <=> GDP-mannose. GTP + D-Mannose 1-phosphate <=> Diphosphate + GDP-mannose (R00885, EC 2.7.7.13). Catalysed by mannose-1-phosphate guanylyltransferase / mannose-6-phosphate isomerase: cpsB.
4. GDP-mannose <=> GDP-4-dehydro-6-deoxy-D-mannose. GDP-mannose <=> GDP-4-dehydro-6-deoxy-D-mannose + H2O (R00888, EC 4.2.1.47). Catalysed by GDPmannose 4,6-dehydratase: AMK58_28975, AMK58_28980.
5. GDP-4-dehydro-6-deoxy-D-mannose <=> GDP-4-amino-4,6-dideoxy-alpha-D-mannose. GDP-4-amino-4,6-dideoxy-alpha-D-mannose + 2-Oxoglutarate <=> GDP-4-dehydro-6-deoxy-D-mannose + L-Glutamate (R10460, EC 2.6.1.102). Catalysed by perosamine synthetase: AMK58_04700.

Reaction sequence 33:
1. IMP <=> N6-(1,2-Dicarboxyethyl)-AMP. GTP + IMP + L-Aspartate <=> GDP + Orthophosphate + N6-(1,2-Dicarboxyethyl)-AMP (R01135, EC 6.3.4.4). Catalysed by adenylosuccinate synthase: AMK58_09610.
2. N6-(1,2-Dicarboxyethyl)-AMP <=> AMP. N6-(1,2-Dicarboxyethyl)-AMP <=> Fumarate + AMP (R01083, EC 4.3.2.2). Catalysed by adenylosuccinate lyase: AMK58_11395.
3. AMP <=> ADP. ATP + AMP <=> 2 ADP (R00127, EC 2.7.4.3). Catalysed by adenylate kinase: AMK58_10280.
4. ADP <=> ATP. ATP + NDP <=> ADP + Nucleoside triphosphate (R00331, EC 2.7.4.6). Catalysed by nucleoside-diphosphate kinase: ndk.

Reaction sequence 34:
1. Glycine + Lipoylprotein <=> [Protein]-S8-aminomethyldihydrolipoyllysine + CO2 (R03425, EC 1.4.4.2). Catalysed by glycine cleavage system P protein (glycine dehydrogenase) subunit 1: AMK58_09400; glycine cleavage system P protein (glycine dehydrogenase) subunit 2: AMK58_09395.
2. [Protein]-S8-aminomethyldihydrolipoyllysine + Tetrahydrofolate <=> Dihydrolipoylprotein + 5,10-Methylenetetrahydrofolate + Ammonia (R04125, EC 2.1.2.10). Catalysed by glycine cleavage system T protein (aminomethyltransferase): gcvT (AMK58_09410).
3. Dihydrolipoylprotein <=> Lipoylprotein. Dihydrolipoylprotein + NAD+ <=> Lipoylprotein + NADH + H+ (R03815, EC 1.8.1.4). Catalysed by dihydrolipoyl dehydrogenase: AMK58_11795, AMK58_17640.
4. From the substrate of step 2: Glycine + Tetrahydrofolate <=> Ammonia + 5,10-Methylenetetrahydrofolate. Glycine + Tetrahydrofolate + NAD+ <=> 5,10-Methylenetetrahydrofolate + Ammonia + CO2 + NADH + H+ (R01221, EC 1.4.1.27). Catalysed by glycine cleavage system P protein (glycine dehydrogenase) subunit 1: AMK58_09400; glycine cleavage system P protein (glycine dehydrogenase) subunit 2: AMK58_09395; dihydrolipoyl dehydrogenase: AMK58_11795, AMK58_17640; glycine cleavage system T protein (aminomethyltransferase): gcvT; glycine cleavage system H protein: AMK58_09405.

Reaction sequence 35:
1. 3-Methyl-2-oxobutanoic acid + Acetyl-CoA <=> alpha-Isopropylmalate. alpha-Isopropylmalate + CoA <=> Acetyl-CoA + 3-Methyl-2-oxobutanoic acid + H2O (R01213, EC 2.3.3.13). Catalysed by 2-isopropylmalate synthase: AMK58_04090, AMK58_11505.
2. alpha-Isopropylmalate => (2R,3S)-3-Isopropylmalate. alpha-Isopropylmalate <=> 2-Isopropylmaleate + H2O (R03968, EC 4.2.1.33). Catalysed by 3-isopropylmalate/(R)-2-methylmalate dehydratase large subunit: AMK58_12200, AMK58_16750; 3-isopropylmalate/(R)-2-methylmalate dehydratase small subunit: AMK58_02500, AMK58_16755. Then: (2R,3S)-3-Isopropylmalate <=> 2-Isopropylmaleate + H2O (R04001, EC 4.2.1.33). Catalysed by 3-isopropylmalate/(R)-2-methylmalate dehydratase large subunit: AMK58_12200, AMK58_16750; 3-isopropylmalate/(R)-2-methylmalate dehydratase small subunit: AMK58_02500, AMK58_16755.
3. (2R,3S)-3-Isopropylmalate <=> 4-Methyl-2-oxopentanoate. (2R,3S)-3-Isopropylmalate + NAD+ <=> (2S)-2-Isopropyl-3-oxosuccinate + NADH + H+ (R04426, EC 1.1.1.85). Catalysed by 3-isopropylmalate dehydrogenase: AMK58_02505. Then: 4-Methyl-2-oxopentanoate + CO2 <=> (2S)-2-Isopropyl-3-oxosuccinate (R01652). Non-enzymatic.

Reaction sequence 36 (genes listed for only part of it):
1. Acetyl-CoA <=> Malonyl-CoA. ATP + Acetyl-CoA + HCO3- <=> ADP + Orthophosphate + Malonyl-CoA (R00742, EC 6.4.1.2). Catalysed by acetyl-CoA carboxylase, biotin carboxylase subunit: AMK58_04225; acetyl-CoA carboxylase carboxyl transferase subunit alpha: AMK58_12470; acetyl-CoA carboxylase carboxyl transferase subunit beta: AMK58_01640; acetyl-CoA carboxylase biotin carboxyl carrier protein: AMK58_04220.
2. Malonyl-CoA <=> Malonyl-[acyl-carrier protein]. Malonyl-CoA + Acyl-carrier protein <=> CoA + Malonyl-[acyl-carrier protein] (R01626, EC 2.3.1.39). Catalysed by [acyl-carrier-protein] S-malonyltransferase: AMK58_07385.
3. From the substrate of step 1: Acetyl-CoA <=> Acetyl-[acyl-carrier protein]. Reaction R01624. No gene is listed for this step.
4. Acetyl-[acyl-carrier protein] + Malonyl-[acyl-carrier protein] <=> Acetoacetyl-[acp]. Reaction R04355 (AMK58_11145, AMK58_07400, AMK58_11130), as in step 1 of reaction sequence 1.
Alternative to steps 3-4: Acetyl-CoA + Malonyl-[acyl-carrier protein] <=> Acetoacetyl-[acp]. Acetyl-CoA + Malonyl-[acyl-carrier protein] <=> Acetoacetyl-[acp] + CoA + CO2 (R10707, EC 2.3.1.180). Catalysed by 3-oxoacyl-[acyl-carrier-protein] synthase III: AMK58_08245, AMK58_18290, AMK58_18360.

Reaction sequence 37:
1. D-Glucose 1-phosphate <=> dTDP-glucose. dTTP + D-Glucose 1-phosphate <=> Diphosphate + dTDP-glucose (R02328, EC 2.7.7.24). Catalysed by glucose-1-phosphate thymidylyltransferase: AMK58_28935.
2. dTDP-glucose <=> dTDP-4-oxo-6-deoxy-D-glucose. dTDP-glucose <=> dTDP-4-oxo-6-deoxy-D-glucose + H2O (R06513, EC 4.2.1.46). Catalysed by dTDP-glucose 4,6-dehydratase: AMK58_28925.
3. dTDP-4-oxo-6-deoxy-D-glucose <=> dTDP-4-dehydro-beta-L-rhamnose (R06514, EC 5.1.3.13). Catalysed by dTDP-4-dehydrorhamnose 3,5-epimerase: AMK58_28920.
4. dTDP-4-dehydro-beta-L-rhamnose <=> dTDP-L-rhamnose. dTDP-L-rhamnose + NADP+ <=> dTDP-4-dehydro-beta-L-rhamnose + NADPH + H+ (R02777, EC 1.1.1.133). Catalysed by dTDP-4-dehydrorhamnose reductase: AMK58_28930.

Reaction sequence 38:
1. Octanoyl-[acp] <=> [Lipoyl-carrier protein E2]-N6-octanoyl-L-lysine. Octanoyl-[acp] + Lipoyl-carrier protein E2 <=> [Lipoyl-carrier protein E2]-N6-octanoyl-L-lysine + Acyl-carrier protein (R12427, EC 2.3.1.181). Catalysed by lipoyl(octanoyl) transferase: AMK58_27150.
2. [Lipoyl-carrier protein E2]-N6-octanoyl-L-lysine <=> Enzyme N6-(dihydrolipoyl)lysine. [Lipoyl-carrier protein E2]-N6-octanoyl-L-lysine + [Fe-S] cluster scaffold protein carrying a [4Fe-4S]2+ cluster + 2 S-Adenosyl-L-methionine + 2 Reduced [2Fe-2S] ferredoxin + 8 H+ <=> Enzyme N6-(dihydrolipoyl)lysine + [Fe-S] cluster scaffold protein + 2 Hydrogen sulfide + 4 Fe2+ + 2 L-Methionine + 2 5'-Deoxyadenosine + 2 Oxidized [2Fe-2S] ferredoxin (R12423, EC 2.8.1.8). Catalysed by lipoyl synthase: AMK58_15675, AMK58_17635.
3. From the substrate of step 1: Octanoyl-[acp] <=> [Glycine cleavage system H]-N6-octanoyl-L-lysine. Octanoyl-[acp] + Glycine cleavage system H <=> [Glycine cleavage system H]-N6-octanoyl-L-lysine + Acyl-carrier protein (R12428, EC 2.3.1.181). Catalysed by lipoyl(octanoyl) transferase: AMK58_27150.
4. [Glycine cleavage system H]-N6-octanoyl-L-lysine <=> Dihydrolipoylprotein. [Glycine cleavage system H]-N6-octanoyl-L-lysine + [Fe-S] cluster scaffold protein carrying a [4Fe-4S]2+ cluster + 2 S-Adenosyl-L-methionine + 2 Reduced [2Fe-2S] ferredoxin + 8 H+ <=> Dihydrolipoylprotein + [Fe-S] cluster scaffold protein + 2 Hydrogen sulfide + 4 Fe2+ + 2 L-Methionine + 2 5'-Deoxyadenosine + 2 Oxidized [2Fe-2S] ferredoxin (R12424, EC 2.8.1.8). Catalysed by lipoyl synthase: AMK58_15675, AMK58_17635.

Reaction sequence 39:
1. GMP <=> Guanosine. GMP + H2O <=> Guanosine + Orthophosphate (R01227, EC 3.1.3.5). Catalysed by 5'/3'-nucleotidase: AMK58_16850; 5'-nucleotidase / UDP-sugar diphosphatase: AMK58_07510, AMK58_20820.
2. Guanosine <=> Guanine. Guanosine + Orthophosphate <=> Guanine + alpha-D-Ribose 1-phosphate (R02147, EC 2.4.2.1). Catalysed by purine-nucleoside phosphorylase: AMK58_05595; purine-nucleoside/S-methyl-5'-thioadenosine phosphorylase / adenosine deaminase: AMK58_27335.
3. Guanine <=> Xanthine. Guanine + H2O <=> Xanthine + Ammonia (R01676, EC 3.5.4.3). Catalysed by guanine deaminase: AMK58_10875.
4. Xanthine <=> Urate. Reaction R02103 (AMK58_14555, AMK58_19125, AMK58_14550, AMK58_19120, AMK58_07045, AMK58_07050, AMK58_14545, AMK58_19115), as in step 7 of reaction sequence 20.

Reaction sequence 40:
1. 3-Phospho-D-glycerate <=> 3-Phosphonooxypyruvate. 3-Phospho-D-glycerate + NAD+ <=> 3-Phosphonooxypyruvate + NADH + H+ (R01513, EC 1.1.1.95). Catalysed by D-3-phosphoglycerate dehydrogenase / 2-oxoglutarate reductase: AMK58_09865.
2. 3-Phosphonooxypyruvate <=> O-Phospho-L-serine. O-Phospho-L-serine + 2-Oxoglutarate <=> 3-Phosphonooxypyruvate + L-Glutamate (R04173, EC 2.6.1.52). Catalysed by phosphoserine aminotransferase: AMK58_09630.
3. O-Phospho-L-serine <=> L-Serine. O-Phospho-L-serine + H2O <=> L-Serine + Orthophosphate (R00582, EC 3.1.3.3). Catalysed by phosphoserine phosphatase: AMK58_05490.

Reaction sequence 41:
1. L-Glutamate <=> L-Glutamyl 5-phosphate. ATP + L-Glutamate <=> ADP + L-Glutamyl 5-phosphate (R00239, EC 2.7.2.11). Catalysed by glutamate 5-kinase: AMK58_11660.
2. L-Glutamyl 5-phosphate <=> L-Glutamate 5-semialdehyde. L-Glutamate 5-semialdehyde + Orthophosphate + NADP+ <=> L-Glutamyl 5-phosphate + NADPH + H+ (R03313, EC 1.2.1.41). Catalysed by glutamate-5-semialdehyde dehydrogenase: proA (AMK58_11690).
3. L-Glutamate 5-semialdehyde <=> (S)-1-Pyrroline-5-carboxylate. L-Glutamate 5-semialdehyde <=> (S)-1-Pyrroline-5-carboxylate + H2O (R03314). Non-enzymatic.
4. (S)-1-Pyrroline-5-carboxylate <=> L-Proline. L-Proline + NADP+ <=> (S)-1-Pyrroline-5-carboxylate + NADPH + H+ (R01251, EC 1.5.1.2). Catalysed by pyrroline-5-carboxylate reductase: AMK58_05210, AMK58_24555.

Reaction sequence 42:
1. Propanoyl-CoA <=> (S)-Methylmalonyl-CoA. ATP + Propanoyl-CoA + HCO3- <=> ADP + Orthophosphate + (S)-Methylmalonyl-CoA (R01859, EC 6.4.1.3). Catalysed by propionyl-CoA carboxylase alpha subunit: AMK58_18970; propionyl-CoA carboxylase beta subunit: AMK58_18975.
2. (S)-Methylmalonyl-CoA <=> (R)-Methylmalonyl-CoA. (R)-Methylmalonyl-CoA <=> (S)-Methylmalonyl-CoA (R02765, EC 5.1.99.1). Catalysed by methylmalonyl-CoA/ethylmalonyl-CoA epimerase: AMK58_06195.
3. (R)-Methylmalonyl-CoA <=> Succinyl-CoA (R00833, EC 5.4.99.2). Catalysed by methylmalonyl-CoA mutase: AMK58_18960.

Reaction sequence 43:
1. alpha-D-Glucose <=> alpha-D-Glucose 6-phosphate. Reaction R01786 (AMK58_04480), as in step 1 of reaction sequence 7.
2. alpha-D-Glucose 6-phosphate <=> D-Glucose 1-phosphate. D-Glucose 1-phosphate <=> alpha-D-Glucose 6-phosphate (R00959, EC 5.4.2.2). Catalysed by phosphoglucomutase: AMK58_12950.
3. D-Glucose 1-phosphate <=> UDP-glucose. UTP + D-Glucose 1-phosphate <=> Diphosphate + UDP-glucose (R00289, EC 2.7.7.9). Catalysed by UTP--glucose-1-phosphate uridylyltransferase: AMK58_27235.

Reaction sequence 44:
1. Nitrate <=> Nitrite. Nitrite + Acceptor + H2O <=> Nitrate + Reduced acceptor (R00798, EC 1.7.99.-). Catalysed by assimilatory nitrate reductase catalytic subunit: AMK58_21385; nitrate reductase (cytochrome): AMK58_21805, AMK58_25330; nitrate reductase (cytochrome), electron transfer subunit: AMK58_25325.
2. Nitrite <=> Ammonia. Ammonia + 3 NAD+ + 2 H2O <=> Nitrite + 3 NADH + 3 H+ (R00787, EC 1.7.1.4). Catalysed by nitrite reductase [NAD(P)H] small subunit: AMK58_21390; nitrite reductase [NAD(P)H] large subunit: AMK58_21395. Alternatively: Ammonia + 3 NADP+ + 2 H2O <=> Nitrite + 3 NADPH + 3 H+ (R00789, EC 1.7.1.4). Catalysed by nitrite reductase [NAD(P)H] small subunit: AMK58_21390; nitrite reductase [NAD(P)H] large subunit: AMK58_21395.

Reaction sequence 45:
1. Pyruvate + Thiamin diphosphate => 2-(alpha-Hydroxyethyl)thiamine diphosphate. Pyruvate + Thiamin diphosphate <=> 2-(alpha-Hydroxyethyl)thiamine diphosphate + CO2 (R00014, EC 1.2.4.1, 2.2.1.6). Catalysed by pyruvate dehydrogenase E1 component subunit alpha: AMK58_17655; pyruvate dehydrogenase E1 component subunit beta: AMK58_17650; pyruvate dehydrogenase E1 component: AMK58_24415; acetolactate synthase I/II/III large subunit: AMK58_05510, AMK58_21915, AMK58_25575; acetolactate synthase I/III small subunit: AMK58_05515.
2. 2-(alpha-Hydroxyethyl)thiamine diphosphate + Enzyme N6-(lipoyl)lysine <=> [Dihydrolipoyllysine-residue acetyltransferase] S-acetyldihydrolipoyllysine + Thiamin diphosphate (R03270, EC 1.2.4.1). Catalysed by pyruvate dehydrogenase E1 component subunit alpha: AMK58_17655; pyruvate dehydrogenase E1 component subunit beta: AMK58_17650; pyruvate dehydrogenase E1 component: AMK58_24415.
3. [Dihydrolipoyllysine-residue acetyltransferase] S-acetyldihydrolipoyllysine => Acetyl-CoA + Enzyme N6-(dihydrolipoyl)lysine. Acetyl-CoA + Enzyme N6-(dihydrolipoyl)lysine <=> CoA + [Dihydrolipoyllysine-residue acetyltransferase] S-acetyldihydrolipoyllysine (R02569, EC 2.3.1.12). Catalysed by pyruvate dehydrogenase E2 component (dihydrolipoyllysine-residue acetyltransferase): AMK58_15665, AMK58_17645.
Alternative to steps 1-3: Pyruvate <=> Acetyl-CoA. Pyruvate + CoA + NAD+ <=> Acetyl-CoA + CO2 + NADH + H+ (R00209, EC 1.2.1.104). Catalysed by pyruvate dehydrogenase E1 component subunit alpha: AMK58_17655; pyruvate dehydrogenase E1 component subunit beta: AMK58_17650; pyruvate dehydrogenase E1 component: AMK58_24415; dihydrolipoyl dehydrogenase: AMK58_11795, AMK58_17640; pyruvate dehydrogenase E2 component (dihydrolipoyllysine-residue acetyltransferase): AMK58_15665, AMK58_17645. Alternatively: 2 Reduced ferredoxin + Acetyl-CoA + CO2 + 2 H+ <=> 2 Oxidized ferredoxin + Pyruvate + CoA (R01196, EC 1.2.7.11). Catalysed by 2-oxoglutarate/2-oxoacid ferredoxin oxidoreductase subunit alpha: AMK58_13260; 2-oxoglutarate/2-oxoacid ferredoxin oxidoreductase subunit beta: AMK58_13265.
4. Enzyme N6-(dihydrolipoyl)lysine <=> Enzyme N6-(lipoyl)lysine. Reaction R07618 (AMK58_11795, AMK58_17640), as in step 6 of reaction sequence 3.

Reaction sequence 46:
1. Phosphatidylethanolamine <=> Phosphatidyl-N-methylethanolamine. S-Adenosyl-L-methionine + Phosphatidylethanolamine <=> S-Adenosyl-L-homocysteine + Phosphatidyl-N-methylethanolamine (R02056, EC 2.1.1.17). Catalysed by phosphatidylethanolamine/phosphatidyl-N-methylethanolamine N-methyltransferase: AMK58_15925, AMK58_23990.
2. Phosphatidyl-N-methylethanolamine <=> Phosphatidyl-N-dimethylethanolamine. S-Adenosyl-L-methionine + Phosphatidyl-N-methylethanolamine <=> S-Adenosyl-L-homocysteine + Phosphatidyl-N-dimethylethanolamine (R03424, EC 2.1.1.71). Catalysed by phosphatidylethanolamine/phosphatidyl-N-methylethanolamine N-methyltransferase: AMK58_15925, AMK58_23990.
3. Phosphatidyl-N-dimethylethanolamine <=> Phosphatidylcholine. S-Adenosyl-L-methionine + Phosphatidyl-N-dimethylethanolamine <=> S-Adenosyl-L-homocysteine + Phosphatidylcholine (R01320, EC 2.1.1.71). Catalysed by phosphatidylethanolamine/phosphatidyl-N-methylethanolamine N-methyltransferase: AMK58_15925, AMK58_23990.

Reaction sequence 47:
1. Phosphatidate <=> CDP-diacylglycerol. CTP + Phosphatidate <=> Diphosphate + CDP-diacylglycerol (R01799, EC 2.7.7.41). Catalysed by phosphatidate cytidylyltransferase: AMK58_06280.
2. CDP-diacylglycerol <=> Phosphatidylserine. CDP-diacylglycerol + L-Serine <=> CMP + Phosphatidylserine (R01800, EC 2.7.8.8). Catalysed by CDP-diacylglycerol---serine O-phosphatidyltransferase: AMK58_09890.
3. Phosphatidylserine <=> Phosphatidylethanolamine. Phosphatidylserine <=> Phosphatidylethanolamine + CO2 (R02055, EC 4.1.1.65). Catalysed by phosphatidylserine decarboxylase: AMK58_09895.

Reaction sequence 48:
1. Carbamoyl phosphate + L-Ornithine <=> L-Citrulline. Carbamoyl phosphate + L-Ornithine <=> Orthophosphate + L-Citrulline (R01398, EC 2.1.3.3). Catalysed by ornithine carbamoyltransferase: AMK58_20910, AMK58_28180.
2. L-Citrulline + L-Aspartate <=> N-(L-Arginino)succinate. ATP + L-Citrulline + L-Aspartate <=> AMP + Diphosphate + N-(L-Arginino)succinate (R01954, EC 6.3.4.5). Catalysed by argininosuccinate synthase: AMK58_01375.
3. N-(L-Arginino)succinate <=> L-Arginine + Fumarate. N-(L-Arginino)succinate <=> Fumarate + L-Arginine (R01086, EC 4.3.2.1). Catalysed by argininosuccinate lyase: AMK58_14690.

Reaction sequence 49:
1. L-Serine <=> O-Acetyl-L-serine. L-Serine + Acetyl-CoA <=> O-Acetyl-L-serine + CoA (R00586, EC 2.3.1.30). Catalysed by serine O-acetyltransferase: AMK58_04570, AMK58_04900, AMK58_26980.
2. O-Acetyl-L-serine + Hydrogen sulfide <=> L-Cysteine. O-Acetyl-L-serine + Hydrogen sulfide <=> L-Cysteine + Acetate (R00897, EC 2.5.1.47). Catalysed by cysteine synthase: AMK58_01080, AMK58_07695, AMK58_25770.

Reaction sequence 50:
1. L-Arginine <=> L-Ornithine. L-Arginine + H2O <=> L-Ornithine + Urea (R00551, EC 3.5.3.1). Catalysed by arginase: AMK58_20355.
2. L-Ornithine <=> Putrescine. L-Ornithine <=> Putrescine + CO2 (R00670, EC 4.1.1.17). Catalysed by ornithine decarboxylase: AMK58_02225, AMK58_08105.

Reaction sequence 51:
1. L-Glutamate <=> gamma-L-Glutamyl-L-cysteine. ATP + L-Glutamate + L-Cysteine <=> ADP + Orthophosphate + gamma-L-Glutamyl-L-cysteine (R00894, EC 6.3.2.2). Catalysed by glutamate---cysteine ligase: AMK58_10750; glutamate---cysteine ligase / carboxylate-amine ligase: AMK58_10260.
2. gamma-L-Glutamyl-L-cysteine <=> Glutathione. ATP + gamma-L-Glutamyl-L-cysteine + Glycine <=> ADP + Orthophosphate + Glutathione (R00497, EC 6.3.2.3). Catalysed by glutathione synthase: AMK58_13795.

Reaction sequence 52:
1. Acetyl-CoA <=> Acetyl phosphate. Acetyl-CoA + Orthophosphate <=> CoA + Acetyl phosphate (R00230, EC 2.3.1.8). Catalysed by phosphate acetyltransferase: AMK58_03750, AMK58_24070, AMK58_25745, AMK58_26505.
2. Acetyl phosphate <=> Acetate. ATP + Acetate <=> ADP + Acetyl phosphate (R00315, EC 2.7.2.1). Catalysed by acetate kinase: AMK58_03755, AMK58_24065, AMK58_26510.

Reaction sequence 53:
1. (S)-Malate <=> Pyruvate + CO2. (S)-Malate + NADP+ <=> Pyruvate + CO2 + NADPH + H+ (R00216, EC 1.1.1.40). Catalysed by malate dehydrogenase (oxaloacetate-decarboxylating)(NADP+): AMK58_01020, AMK58_18930.
2. Pyruvate <=> Phosphoenolpyruvate. ATP + Pyruvate + Orthophosphate <=> AMP + Phosphoenolpyruvate + Diphosphate (R00206, EC 2.7.9.1). Catalysed by pyruvate, orthophosphate dikinase: AMK58_06990, AMK58_27295.

Reaction sequence 54:
1. L-Proline <=> (S)-1-Pyrroline-5-carboxylate. L-Proline + Quinone <=> (S)-1-Pyrroline-5-carboxylate + Hydroquinone (R01253, EC 1.5.5.2). Catalysed by RHH-type transcriptional regulator, proline utilization regulon repressor / proline dehydrogenase / delta 1-pyrroline-5-carboxylate dehydrogenase: putA (AMK58_24550).
2. (S)-1-Pyrroline-5-carboxylate <=> L-Glutamate 5-semialdehyde. L-Glutamate 5-semialdehyde <=> (S)-1-Pyrroline-5-carboxylate + H2O (R03314). Non-enzymatic.
3. L-Glutamate 5-semialdehyde <=> L-Glutamate. L-Glutamate 5-semialdehyde + NADP+ + H2O <=> L-Glutamate + NADPH + H+ (R13148, EC 1.2.1.88). Catalysed by RHH-type transcriptional regulator, proline utilization regulon repressor / proline dehydrogenase / delta 1-pyrroline-5-carboxylate dehydrogenase: putA.

Reaction sequence 55:
1. UDP-glucose <=> UDP-glucuronate. UDP-glucose + H2O + 2 NAD+ <=> UDP-glucuronate + 2 NADH + 2 H+ (R00286, EC 1.1.1.22). Catalysed by UDPglucose 6-dehydrogenase: AMK58_29140.
2. UDP-glucuronate <=> UDP-D-galacturonate (R01385, EC 5.1.3.6). Catalysed by UDP-glucuronate 4-epimerase: AMK58_09215.

Reaction sequence 56:
1. UDP-glucose <=> UDP-alpha-D-galactose (R00291, EC 5.1.3.2). Catalysed by UDP-glucose 4-epimerase: AMK58_19915, AMK58_23060, AMK58_28825.
2. UDP-alpha-D-galactose <=> UDP-alpha-D-galactofuranose (R00505, EC 5.4.99.9). Catalysed by UDP-galactopyranose mutase: AMK58_21285, AMK58_24995.

Reaction sequence 57:
1. Uroporphyrinogen III <=> Precorrin 2. 2 S-Adenosyl-L-methionine + Uroporphyrinogen III <=> 2 S-Adenosyl-L-homocysteine + Precorrin 2 (R03194, EC 2.1.1.107). Catalysed by uroporphyrin-III C-methyltransferase: AMK58_08195, AMK58_14895, AMK58_21380, AMK58_28590.
2. Precorrin 2 <=> Sirohydrochlorin. Precorrin 2 + NAD+ <=> Sirohydrochlorin + NADH + H+ (R03947, EC 1.3.1.76). Catalysed by precorrin-2 dehydrogenase: AMK58_08190.
3. Sirohydrochlorin <=> Cobalt-sirohydrochlorin. Sirohydrochlorin + Cobalt ion <=> Cobalt-sirohydrochlorin + 2 H+ (R05807, EC 4.99.1.3). Catalysed by sirohydrochlorin cobaltochelatase: AMK58_28550.
4. Cobalt-sirohydrochlorin <=> Cobalt-factor III. Cobalt-sirohydrochlorin + S-Adenosyl-L-methionine <=> Cobalt-factor III + S-Adenosyl-L-homocysteine (R05808, EC 2.1.1.151). Catalysed by precorrin-2/cobalt-factor-2 C20-methyltransferase: AMK58_14930.
5. Cobalt-factor III <=> Cobalt-precorrin 4. S-Adenosyl-L-methionine + Cobalt-factor III + Reduced acceptor <=> S-Adenosyl-L-homocysteine + Cobalt-precorrin 4 + Acceptor (R11580, EC 2.1.1.272). Catalysed by precorrin-3B C17-methyltransferase / cobalt-factor III methyltransferase: AMK58_14925.
6. Cobalt-precorrin 4 <=> Cobalt-precorrin 5A. Cobalt-precorrin 4 + S-Adenosyl-L-methionine <=> Cobalt-precorrin 5A + S-Adenosyl-L-homocysteine (R05810, EC 2.1.1.271). Catalysed by precorrin-4/cobalt-precorrin-4 C11-methyltransferase: AMK58_14905.
7. Cobalt-precorrin 5A <=> Cobalt-precorrin 5B. Cobalt-precorrin 5A + H2O <=> Cobalt-precorrin 5B + Acetaldehyde (R07772, EC 3.7.1.12). Catalysed by cobalt-precorrin 5A hydrolase: AMK58_14910.
8. Cobalt-precorrin 5B <=> Cobalt-precorrin 6. Cobalt-precorrin 5B + S-Adenosyl-L-methionine <=> Cobalt-precorrin 6 + S-Adenosyl-L-homocysteine (R07773, EC 2.1.1.195). Catalysed by cobalt-precorrin-5B (C1)-methyltransferase: AMK58_14900.
9. Cobalt-precorrin 6 <=> Cobalt-dihydro-precorrin 6. Cobalt-precorrin 6 + NADH + H+ <=> Cobalt-dihydro-precorrin 6 + NAD+ (R05812, EC 1.3.1.106). Catalysed by precorrin-6A/cobalt-precorrin-6A reductase: AMK58_14920.
10. Cobalt-dihydro-precorrin 6 <=> Cobalt-precorrin 7. Cobalt-dihydro-precorrin 6 + S-Adenosyl-L-methionine <=> Cobalt-precorrin 7 + S-Adenosyl-L-homocysteine + CO2 (R07774, EC 2.1.1.196). Catalysed by precorrin-6B C5,15-methyltransferase / cobalt-precorrin-6B C5,C15-methyltransferase: AMK58_14915.
11. Cobalt-precorrin 7 <=> Cobalt-precorrin 8. Cobalt-precorrin 7 + S-Adenosyl-L-methionine <=> Cobalt-precorrin 8 + S-Adenosyl-L-homocysteine (R07775, EC 2.1.1.289). Catalysed by precorrin-6B C5,15-methyltransferase / cobalt-precorrin-6B C5,C15-methyltransferase: AMK58_14915.
12. Cobalt-precorrin 8 <=> Cobyrinate (R05814, EC 5.4.99.60). Catalysed by precorrin-8X/cobalt-precorrin-8 methylmutase: cobH (AMK58_14935).
13. Cobyrinate <=> Cob(II)yrinate a,c diamide. Cobyrinate + 2 L-Glutamine + 2 ATP + 2 H2O <=> Cob(II)yrinate a,c diamide + 2 L-Glutamate + 2 ADP + 2 Orthophosphate (R05815, EC 6.3.5.11). Catalysed by cobyrinic acid a,c-diamide synthase: AMK58_14890.

Reaction sequence 58 (genes listed for only part of it):
1. Acetyl-CoA <=> Malonyl-CoA. Reaction R00742 (AMK58_04225, AMK58_12470, AMK58_01640, AMK58_04220), as in step 1 of reaction sequence 36.
2. Malonyl-CoA <=> 3-Oxopropanoate. Reaction R00740. No gene is listed for this step.
3. 3-Oxopropanoate <=> 3-Hydroxypropanoate. Reaction R09289. No gene is listed for this step.
4. 3-Hydroxypropanoate <=> 3-Hydroxypropionyl-CoA. 3-Hydroxypropionyl-CoA + Diphosphate + AMP <=> 3-Hydroxypropanoate + CoA + ATP (R09286, EC 6.2.1.36). Catalysed by acrylyl-CoA reductase (NADPH) / 3-hydroxypropionyl-CoA dehydratase / 3-hydroxypropionyl-CoA synthetase: AMK58_10665.
5. 3-Hydroxypropionyl-CoA <=> Propenoyl-CoA. 3-Hydroxypropionyl-CoA <=> Propenoyl-CoA + H2O (R03045, EC 4.2.1.116, 4.2.1.17). Catalysed by enoyl-CoA hydratase: AMK58_00900; acrylyl-CoA reductase (NADPH) / 3-hydroxypropionyl-CoA dehydratase / 3-hydroxypropionyl-CoA synthetase: AMK58_10665.
6. Propenoyl-CoA <=> Propanoyl-CoA. Propanoyl-CoA + NADP+ <=> Propenoyl-CoA + NADPH + H+ (R00919, EC 1.3.1.84, 1.3.1.-). Catalysed by acrylyl-CoA reductase (NADPH) / 3-hydroxypropionyl-CoA dehydratase / 3-hydroxypropionyl-CoA synthetase: AMK58_10665; acrylyl-CoA reductase (NADPH): AMK58_09360.
7. Propanoyl-CoA <=> (S)-Methylmalonyl-CoA. Reaction R01859 (AMK58_18970, AMK58_18975), as in step 1 of reaction sequence 42.
8. (S)-Methylmalonyl-CoA <=> (R)-Methylmalonyl-CoA. Reaction R02765 (AMK58_06195), as in step 2 of reaction sequence 42.
9. (R)-Methylmalonyl-CoA <=> Succinyl-CoA. Reaction R00833 (AMK58_18960), as in step 3 of reaction sequence 42.
10. Succinyl-CoA <=> Succinate. Reaction R00406. No gene is listed for this step.
11. Succinate <=> Fumarate. Reaction R02164 (AMK58_02680, AMK58_02685, AMK58_02670, AMK58_02675), as in step 8 of reaction sequence 3.
12. Fumarate <=> (S)-Malate. Reaction R01082 (AMK58_08010, AMK58_05095), as in step 9 of reaction sequence 3.
13. (S)-Malate <=> L-Malyl-CoA. Reaction R00406. No gene is listed for this step.
14. L-Malyl-CoA <=> Acetyl-CoA + Glyoxylate. Reaction R00473. No gene is listed for this step.
15. From the product of step 6: Propanoyl-CoA <=> L-erythro-3-Methylmalyl-CoA. Reaction R00934. No gene is listed for this step.
16. L-erythro-3-Methylmalyl-CoA <=> 2-Methylfumaryl-CoA. Reaction R05076. No gene is listed for this step.
17. 2-Methylfumaryl-CoA <=> 3-Methylfumaryl-CoA (R09283, EC 5.4.1.3). Catalysed by 2-methylfumaryl-CoA isomerase: AMK58_26100.
18. 3-Methylfumaryl-CoA <=> (3S)-Citramalyl-CoA. 3-Methylfumaryl-CoA + H2O <=> (3S)-Citramalyl-CoA (R09282, EC 4.2.1.153). Catalysed by 3-methylfumaryl-CoA hydratase: AMK58_14525.
19. (3S)-Citramalyl-CoA <=> Acetyl-CoA + Pyruvate (R00237, EC 4.1.3.25). Catalysed by (S)-citramalyl-CoA lyase: AMK58_11080, AMK58_24910, AMK58_27775.

Reaction sequence 59 (genes listed for only part of it):
1. CO2 + D-Ribulose 1,5-bisphosphate <=> 3-Phospho-D-glycerate. Reaction R00024. No gene is listed for this step.
2. 3-Phospho-D-glycerate <=> 3-Phospho-D-glyceroyl phosphate. Reaction R01512 (pgk), as in step 7 of reaction sequence 7.
3. 3-Phospho-D-glyceroyl phosphate <=> D-Glyceraldehyde 3-phosphate. Reaction R01061 (gapA), as in step 6 of reaction sequence 7.
4. D-Glyceraldehyde 3-phosphate <=> Glycerone phosphate. Reaction R01015 (AMK58_06430), as in step 5 of reaction sequence 7.
5. D-Glyceraldehyde 3-phosphate + Glycerone phosphate <=> D-Fructose 1,6-bisphosphate. Reaction R01068 (AMK58_27050, AMK58_09340), as in step 4 of reaction sequence 7.
6. D-Fructose 1,6-bisphosphate <=> D-Fructose 6-phosphate. Reaction R00762 (glpX), as in step 8 of reaction sequence 10.
7. D-Fructose 6-phosphate + D-Glyceraldehyde 3-phosphate <=> D-Erythrose 4-phosphate + D-Xylulose 5-phosphate. Reaction R01067 (AMK58_09315), as in step 1 of reaction sequence 27.
8. D-Erythrose 4-phosphate + Glycerone phosphate <=> Sedoheptulose 1,7-bisphosphate. Sedoheptulose 1,7-bisphosphate <=> Glycerone phosphate + D-Erythrose 4-phosphate (R01829, EC 4.1.2.13). Catalysed by fructose-bisphosphate aldolase, class II: AMK58_27050; fructose-bisphosphate aldolase, class I: AMK58_09340.
9. From the product of step 7: D-Erythrose 4-phosphate + D-Fructose 6-phosphate <=> Sedoheptulose 7-phosphate + D-Glyceraldehyde 3-phosphate. Reaction R08575 (AMK58_11780), as in step 2 of reaction sequence 27.
10. From the product of step 8: Sedoheptulose 1,7-bisphosphate <=> Sedoheptulose 7-phosphate. Sedoheptulose 1,7-bisphosphate + H2O <=> Sedoheptulose 7-phosphate + Orthophosphate (R01845, EC 3.1.3.11, 3.1.3.37). Catalysed by fructose-1,6-bisphosphatase II / sedoheptulose-1,7-bisphosphatase: glpX.
11. Sedoheptulose 7-phosphate + D-Glyceraldehyde 3-phosphate <=> D-Ribose 5-phosphate + D-Xylulose 5-phosphate. Reaction R01641 (AMK58_09315), as in step 3 of reaction sequence 27.
12. D-Ribose 5-phosphate <=> D-Ribulose 5-phosphate. Reaction R01056 (AMK58_08325), as in step 5 of reaction sequence 27.
13. From the product of step 11: D-Xylulose 5-phosphate <=> D-Ribulose 5-phosphate. Reaction R01529 (AMK58_05705), as in step 4 of reaction sequence 27.
14. D-Ribulose 5-phosphate <=> D-Ribulose 1,5-bisphosphate. Reaction R01523. No gene is listed for this step.

Reaction sequence 60 (genes listed for only part of it):
1. GTP <=> Formamidopyrimidine nucleoside triphosphate. GTP + H2O <=> Formamidopyrimidine nucleoside triphosphate (R00428, EC 3.5.4.16). Catalysed by GTP cyclohydrolase IA: AMK58_01675, AMK58_01695.
2. Formamidopyrimidine nucleoside triphosphate <=> 2,5-Diaminopyrimidine nucleoside triphosphate. Formamidopyrimidine nucleoside triphosphate + H2O <=> 2,5-Diaminopyrimidine nucleoside triphosphate + Formate (R05046, EC 3.5.4.16). Catalysed by GTP cyclohydrolase IA: AMK58_01675, AMK58_01695.
3. 2,5-Diaminopyrimidine nucleoside triphosphate <=> 2,5-Diamino-6-(5'-triphosphoryl-3',4'-trihydroxy-2'-oxopentyl)-amino-4-oxopyrimidine (R05048, EC 3.5.4.16). Catalysed by GTP cyclohydrolase IA: AMK58_01675, AMK58_01695.
4. 2,5-Diamino-6-(5'-triphosphoryl-3',4'-trihydroxy-2'-oxopentyl)-amino-4-oxopyrimidine <=> 7,8-Dihydroneopterin 3'-triphosphate. 7,8-Dihydroneopterin 3'-triphosphate + H2O <=> 2,5-Diamino-6-(5'-triphosphoryl-3',4'-trihydroxy-2'-oxopentyl)-amino-4-oxopyrimidine (R04639, EC 3.5.4.16). Catalysed by GTP cyclohydrolase IA: AMK58_01675, AMK58_01695.
5. 7,8-Dihydroneopterin 3'-triphosphate <=> Dihydroneopterin phosphate. Reaction R04638. No gene is listed for this step.
6. Dihydroneopterin phosphate <=> 7,8-Dihydroneopterin. Reaction R04621. No gene is listed for this step.
7. 7,8-Dihydroneopterin <=> 6-(Hydroxymethyl)-7,8-dihydropterin. 7,8-Dihydroneopterin <=> Glycolaldehyde + 6-(Hydroxymethyl)-7,8-dihydropterin (R03504, EC 4.1.2.25). Catalysed by 7,8-dihydroneopterin aldolase/epimerase/oxygenase: AMK58_17140, AMK58_19365, AMK58_22425.
8. 6-(Hydroxymethyl)-7,8-dihydropterin <=> 6-Hydroxymethyl-7,8-dihydropterin diphosphate. ATP + 6-(Hydroxymethyl)-7,8-dihydropterin <=> AMP + 6-Hydroxymethyl-7,8-dihydropterin diphosphate (R03503, EC 2.7.6.3). Catalysed by 2-amino-4-hydroxy-6-hydroxymethyldihydropteridine diphosphokinase: AMK58_17145.
9. From the product of step 7: 6-(Hydroxymethyl)-7,8-dihydropterin <=> Dihydropteroate. 6-(Hydroxymethyl)-7,8-dihydropterin + 4-Aminobenzoate <=> Dihydropteroate + H2O (R03066, EC 2.5.1.15). Catalysed by dihydropteroate synthase: AMK58_05975.
10. From the product of step 8: 6-Hydroxymethyl-7,8-dihydropterin diphosphate <=> Dihydropteroate. 6-Hydroxymethyl-7,8-dihydropterin diphosphate + 4-Aminobenzoate <=> Diphosphate + Dihydropteroate (R03067, EC 2.5.1.15). Catalysed by dihydropteroate synthase: AMK58_05975.
11. Dihydropteroate <=> Dihydrofolate. ATP + Dihydropteroate + L-Glutamate <=> ADP + Orthophosphate + Dihydrofolate (R02237, EC 6.3.2.12, 6.3.2.17). Catalysed by dihydrofolate synthase / folylpolyglutamate synthase: AMK58_01645.
12. Dihydrofolate <=> Tetrahydrofolate. Tetrahydrofolate + NAD+ <=> Dihydrofolate + NADH + H+ (R00936, EC 1.5.1.3). Catalysed by dihydrofolate reductase: AMK58_13780; dihydromonapterin reductase / dihydrofolate reductase: AMK58_01660. Alternatively: Tetrahydrofolate + NADP+ <=> Dihydrofolate + NADPH + H+ (R00939, EC 1.5.1.3). Catalysed by dihydrofolate reductase: AMK58_13780; dihydromonapterin reductase / dihydrofolate reductase: AMK58_01660.

Reaction sequence 61 (genes listed for only part of it):
1. L-Glutamate <=> L-Glutamyl-tRNA(Glu). tRNA(Glu) + L-Glutamate + ATP <=> L-Glutamyl-tRNA(Glu) + Diphosphate + AMP (R05578, EC 6.1.1.17). Catalysed by glutamyl-tRNA synthetase: AMK58_06355, AMK58_11535.
2. L-Glutamyl-tRNA(Glu) <=> (S)-4-Amino-5-oxopentanoate. L-Glutamyl-tRNA(Glu) + NADPH + H+ <=> (S)-4-Amino-5-oxopentanoate + tRNA(Glu) + NADP+ (R04109, EC 1.2.1.70). Catalysed by glutamyl-tRNA reductase: AMK58_21020.
3. (S)-4-Amino-5-oxopentanoate <=> 5-Aminolevulinate. Reaction R02272. No gene is listed for this step.

The pathway described above: Metabolic pathways - Azospirillum brasilense Sp 7
KEGG pathway abf01100
